De Novo Triacylglycerol Biosynthesis TG(20:0/24:0/22:5(4Z,7Z,10Z,13Z,16Z)) (SMP0152676)

Organism: Bos taurus
Category: Metabolite Pathway / Metabolic
Propagated by homology from SMP0019014

Description:
A triglyceride (TG, triacylglycerol, TAG, or triacylglyceride) is an ester derived from glycerol and three fatty acids. Triglycerides are the main constituents of body fat in humans and other animals, as well as vegetable fat. They are also present in the blood to enable the bidirectional transference of adipose fat and blood glucose from the liver, and are a major component of human skin oils. (Wikipedia) De novo biosynthesis of triglycerides is also known as the phosphatidic acid pathway, and it is mainly associated with the liver and adipose tissue. All membrane-localized enzymes are coloured dark green in the image. First, dihydroxyacetone phosphate (or glycerone phosphate) from glycolysis is used by the cytosolic enzyme glycerol-3-phosphate dehydrogenase [NAD(+)] to synthesize sn-glycerol 3-phosphate. Second, the mitochondrial outer membrane enzyme glycerol-3-phosphate acyltransferase esterifies an acyl-group to the sn-1 position of sn-glycerol 3-phosphate to form 1-acyl-sn-glycerol 3-phosphate (lysophosphatidic acid or LPA). The next three steps are localized to the endoplasmic reticulum membrane. The enzyme 1-acyl-sn-glycerol-3-phosphate acyltransferase converts LPA into phosphatidic acid (1,2-diacyl-sn-glycerol 3-phosphate) by esterifying an acyl-group to the sn-2 position of the glycerol backbone. Next, magnesium-dependent phosphatidate phosphatase catalyzes the conversion of phosphatidic acid into diacylglycerol. Last, the enzyme diacylglycerol O-acyltransferase synthesizes triacylglycerol from diacylglycerol and a fatty acyl-CoA.

Reactions among these elements:
1. Dihydroxyacetone phosphate + NADH => Glycerol 3-phosphate + NAD; catalyst: Glycerol-3-phosphate dehydrogenase [NAD(+)], cytoplasmic (GPD1)
2. Eicosanoyl-CoA + Glycerol 3-phosphate => Coenzyme A + LysoPA(20:0/0:0); catalyst: Glycerol-3-phosphate acyltransferase (GNPAT)
3. LysoPA(20:0/0:0) + Tetracosanoyl-CoA   => Coenzyme A + PA(20:0/24:0); catalyst: 1-Acyl-sn-glycerol-3-phosphate acyltransferase (AGPAT1)
4. PA(20:0/24:0) + Water => DG(20:0/24:0/0:0) + Phosphate; catalyst: Phosphatidate phosphatase
5. DG(20:0/24:0/0:0) + Osbondoyl-CoA => TG(20:0/24:0/22:5(4Z,7Z,10Z,13Z,16Z)) + Coenzyme A; catalyst: Diacylglycerol O-acyltransferase

Proteins:
Glycerol-3-phosphate dehydrogenase [NAD(+)], cytoplasmic (GPD1, Q5EA88)

Metabolites:
Coenzyme A; DG(20:0/24:0/0:0); Dihydroxyacetone phosphate; Eicosanoyl-CoA; Glycerol 3-phosphate; Hydrogen Ion; LysoPA(20:0/0:0); NAD; NADH; Osbondoyl-CoA; PA(20:0/24:0); Phosphate; Tetracosanoyl-CoA  ; TG(20:0/24:0/22:5(4Z,7Z,10Z,13Z,16Z)); Water

References:
PMID 16305752, PMID 16276094, PMID 11860120, PMID 19393038, PMID 11827942, PMID 12077321